Pyruvate metabolism in Yarrowia lipolytica
Subsystem of v4.1.2 (JBiaggi/GECKO), a genome-scale metabolic model of Yarrowia lipolytica. It holds 95 reactions and 46 genes.

- 0.0412829 prot_Q6C538 [cytoplasm] + 0.00892996 prot_Q6C9Q0 [cytoplasm] + (S)-lactate [cytoplasm] + 2 ferricytochrome c [mitochondrion] => 2 ferrocytochrome c [mitochondrion] + pyruvate [cytoplasm]. (S)-lactate:ferricytochrome-c 2-oxidoreductase (EC 1.1.2.3), encoded by YALI0E21307g and YALI0D09273g. KEGG R00196. Reaction included due to orthology and bidirectional BLAST with S. cerevisiae gene, added by getModelFromHomology, manual curated grRules
- 0.60369 prot_Q6CAV2 + ATP + bicarbonate + pyruvate => ADP + H+ + oxaloacetate + phosphate in the cytoplasm. pyruvate carboxylase (EC 6.4.1.1), encoded by YALI0C24101g. KEGG R00344. Reaction included due to bidirectional BLAST with S. cerevisiae gene, added by getModelFromHomology
- 7.91575e-05 prot_Q6C5X9 + H+ + NADH + oxaloacetate => (S)-malate + NAD in the cytoplasm. malate dehydrogenase, cytoplasmic (reversible) (EC 1.1.1.37), encoded by YALI0E14190g. PMID 11914276. KEGG R00342. Reaction included due to bidirectional BLAST with S. cerevisiae gene, added by getModelFromHomology
- 0.0319595 prot_Q6CCT2 + (S)-malate => fumarate + H2O in the cytoplasm. fumarase, cytoplasmic (reversible) (EC 4.2.1.2), encoded by YALI0C06776g. PMID 11585823, 20231875. KEGG R01082. Reaction included due to orthology and bidirectional BLAST with S. cerevisiae gene, added by getModelFromHomology
- 0.0127838 prot_Q6CCT2 + fumarate + H2O => (S)-malate in the cytoplasm. fumarase, cytoplasmic (EC 4.2.1.2), encoded by YALI0C06776g. PMID 11585823, 20231875. KEGG R01082. Reaction included due to orthology and bidirectional BLAST with S. cerevisiae gene, added by getModelFromHomology
- 0.00843607 prot_Q6C5X9 + (S)-malate + NAD => H+ + NADH + oxaloacetate in the cytoplasm. malate dehydrogenase, cytoplasmic (EC 1.1.1.37), encoded by YALI0E14190g. PMID 11914276. KEGG R00342. Reaction included due to bidirectional BLAST with S. cerevisiae gene, added by getModelFromHomology
- 0.453501 prot_Q6CBN4 + ATP + oxaloacetate => ADP + CO2 + phosphoenolpyruvate in the cytoplasm. phosphoenolpyruvate carboxykinase (EC 4.1.1.49), encoded by YALI0C16995g. KEGG R00341. Reaction included due to orthology and bidirectional BLAST with S. cerevisiae gene, added by getModelFromHomology
- 0.0678496 prot_P30614 + ADP + H+ + phosphoenolpyruvate => ATP + pyruvate in the cytoplasm. pyruvate kinase (EC 2.7.1.40), encoded by YALI0F09185g. PMID 6185493. KEGG R00200. Reaction included due to orthology and bidirectional BLAST with S. cerevisiae gene, added by getModelFromHomology
- 0.00213856 prot_Q6C2Q5 [cytoplasm] + acetate [nucleus] + ATP [nucleus] + CoA [nucleus] => acetyl-CoA [nucleus] + AMP [nucleus] + diphosphate [nucleus]. acetyl-CoA synthetase nuclear (EC 6.2.1.1), encoded by YALI0F05962g. PMID 16857587. KEGG R00235. Reaction included due to bidirectional BLAST with S. cerevisiae gene, added by getModelFromHomology
- 5.00473 prot_Q12726 [cytoplasm] + 2-oxoglutarate [nucleus] + acetyl-CoA [nucleus] + H2O [nucleus] => CoA [nucleus] + H+ [nucleus] + homocitrate [nucleus]. homocitrate synthase (EC 2.3.3.14), encoded by YALI0F31075g. KEGG R00271. Reaction included due to orthology and bidirectional BLAST with S. cerevisiae gene, added by getModelFromHomology
- 0.0616875 prot_Q6CD79 [cytoplasm] + acetaldehyde [mitochondrion] + H2O [mitochondrion] + NAD [mitochondrion] => acetate [mitochondrion] + 2 H+ [mitochondrion] + NADH [mitochondrion]. aldehyde dehydrogenase (acetylaldehyde, NAD) (EC 1.2.1.5), encoded by YALI0C03025g. PMID 15256563. KEGG R00710. Reaction included due to orthology with S. cerevisiae gene, added by getModelFromHomology
- 0.00213856 prot_Q6C2Q5 [cytoplasm] + acetate [mitochondrion] + ATP [mitochondrion] + CoA [mitochondrion] => acetyl-CoA [mitochondrion] + AMP [mitochondrion] + diphosphate [mitochondrion]. acetyl-CoA synthetase (EC 6.2.1.1), encoded by YALI0F05962g. KEGG R00235. Reaction included due to bidirectional BLAST with S. cerevisiae gene, added by getModelFromHomology
- 1.28896 prot_Q6CFF6 [cytoplasm] + 3-methyl-2-oxobutanoate [mitochondrion] + acetyl-CoA [mitochondrion] + H2O [mitochondrion] => 2-isopropylmalate [mitochondrion] + CoA [mitochondrion] + H+ [mitochondrion]. 2-isopropylmalate synthase (EC 2.3.3.13), encoded by YALI0B07447g. PMID 6090272. KEGG R01213. Reaction included due to bidirectional BLAST with S. cerevisiae gene, added by getModelFromHomology
- 0.907568 prot_Q6CFB6 [cytoplasm] + 2 acetyl-CoA [mitochondrion] => acetoacetyl-CoA [mitochondrion] + CoA [mitochondrion]. acetyl-CoA C-acetyltransferase (EC 2.3.1.9), encoded by YALI0B08536g.
- 4.09805 prot_Q6L8K7 [cytoplasm] + 2 acetyl-CoA [mitochondrion] => acetoacetyl-CoA [mitochondrion] + CoA [mitochondrion]. acetyl-CoA C-acetyltransferase (EC 2.3.1.9), encoded by YALI0E11099g.
- 2.31741 prot_Q6CC91 [cytoplasm] + acetyl-CoA [mitochondrion] + ATP [mitochondrion] + bicarbonate [mitochondrion] => ADP [mitochondrion] + H+ [mitochondrion] + malonyl-CoA [mitochondrion] + phosphate [mitochondrion]. acetyl-Coa carboxylase (EC 6.3.4.14, 6.4.1.2), encoded by YALI0C11407g. PMID 14761959. KEGG R00742. Reaction included due to bidirectional BLAST with S. cerevisiae gene, added by getModelFromHomology
- 2.22111 prot_Q6C3Z9 [cytoplasm] + acetyl-CoA [mitochondrion] + H2O [mitochondrion] => acetate [mitochondrion] + CoA [mitochondrion] + H+ [mitochondrion]. acetyl-CoA hydrolase (EC 3.1.2.1), encoded by YALI0E30965g. KEGG R00227. Reaction included due to orthology and bidirectional BLAST with S. cerevisiae gene, added by getModelFromHomology
- 7.06877 prot_Q6C3Z9 [cytoplasm] + acetate [mitochondrion] + succinyl-CoA [mitochondrion] => acetyl-CoA [mitochondrion] + succinate [mitochondrion]. succinyl-CoA:acetate CoA transferase (EC 3.1.2.1), encoded by YALI0E30965g. PMID 19298859. Reaction included due to orthology and bidirectional BLAST with S. cerevisiae gene, added by getModelFromHomology
- 5.00473 prot_Q12726 [cytoplasm] + 2-oxoglutarate [mitochondrion] + acetyl-CoA [mitochondrion] + H2O [mitochondrion] => CoA [mitochondrion] + H+ [mitochondrion] + homocitrate [mitochondrion]. homocitrate synthase (EC 2.3.3.14), encoded by YALI0F31075g. Reaction included due to orthology and bidirectional BLAST with S. cerevisiae gene, added by getModelFromHomology
- 2.22111 prot_Q6C3Z9 [cytoplasm] + acetyl-CoA [mitochondrion] + succinate [mitochondrion] => acetate [mitochondrion] + succinyl-CoA [mitochondrion]. succinyl-CoA:acetate CoA transferase (reversible) (EC 3.1.2.1), encoded by YALI0E30965g. PMID 19298859. Reaction included due to orthology and bidirectional BLAST with S. cerevisiae gene, added by getModelFromHomology
- 0.0615799 prot_Q6C9V7 [cytoplasm] + acetaldehyde [mitochondrion] + H2O [mitochondrion] + NAD [mitochondrion] => acetate [mitochondrion] + 2 H+ [mitochondrion] + NADH [mitochondrion]. aldehyde dehydrogenase (acetylaldehyde, NAD) (EC 1.2.1.5), encoded by YALI0D07942g. PMID 15256563. KEGG R00710. Reaction included due to orthology with S. cerevisiae gene, added by getModelFromHomology
- 0.0654201 prot_Q6C7J6 [cytoplasm] + acetaldehyde [mitochondrion] + H2O [mitochondrion] + NAD [mitochondrion] => acetate [mitochondrion] + 2 H+ [mitochondrion] + NADH [mitochondrion]. aldehyde dehydrogenase (acetylaldehyde, NAD) (EC 1.2.1.5), encoded by YALI0E00264g. PMID 15256563. KEGG R00710. Reaction included due to orthology with S. cerevisiae gene, added by getModelFromHomology
- 0.0649028 prot_Q6C2W9 [cytoplasm] + acetaldehyde [mitochondrion] + H2O [mitochondrion] + NAD [mitochondrion] => acetate [mitochondrion] + 2 H+ [mitochondrion] + NADH [mitochondrion]. aldehyde dehydrogenase (acetylaldehyde, NAD) (EC 1.2.1.5), encoded by YALI0F04444g. PMID 15256563. KEGG R00710. Reaction included due to orthology with S. cerevisiae gene, added by getModelFromHomology
- 0.0616875 prot_Q6CD79 [cytoplasm] + acetaldehyde [mitochondrion] + H2O [mitochondrion] + NADP(+) [mitochondrion] => acetate [mitochondrion] + 2 H+ [mitochondrion] + NADPH [mitochondrion]. aldehyde dehydrogenase (acetylaldehyde, NADP) (EC 1.2.1.5), encoded by YALI0C03025g. PMID 15256563. KEGG R00711. Reaction included due to orthology with S. cerevisiae gene, added by getModelFromHomology
- 0.0615799 prot_Q6C9V7 [cytoplasm] + acetaldehyde [mitochondrion] + H2O [mitochondrion] + NADP(+) [mitochondrion] => acetate [mitochondrion] + 2 H+ [mitochondrion] + NADPH [mitochondrion]. aldehyde dehydrogenase (acetylaldehyde, NADP) (EC 1.2.1.5), encoded by YALI0D07942g. PMID 15256563. KEGG R00711. Reaction included due to orthology with S. cerevisiae gene, added by getModelFromHomology
- 0.0654201 prot_Q6C7J6 [cytoplasm] + acetaldehyde [mitochondrion] + H2O [mitochondrion] + NADP(+) [mitochondrion] => acetate [mitochondrion] + 2 H+ [mitochondrion] + NADPH [mitochondrion]. aldehyde dehydrogenase (acetylaldehyde, NADP) (EC 1.2.1.5), encoded by YALI0E00264g. PMID 15256563. KEGG R00711. Reaction included due to orthology with S. cerevisiae gene, added by getModelFromHomology
- 0.0649028 prot_Q6C2W9 [cytoplasm] + acetaldehyde [mitochondrion] + H2O [mitochondrion] + NADP(+) [mitochondrion] => acetate [mitochondrion] + 2 H+ [mitochondrion] + NADPH [mitochondrion]. aldehyde dehydrogenase (acetylaldehyde, NADP) (EC 1.2.1.5), encoded by YALI0F04444g. PMID 15256563. KEGG R00711. Reaction included due to orthology with S. cerevisiae gene, added by getModelFromHomology
- 0.751805 prot_Q6CD79 [cytoplasm] + H2O [mitochondrion] + indol-3-ylacetaldehyde [mitochondrion] + NAD [mitochondrion] => 2 H+ [mitochondrion] + indole-3-acetate [mitochondrion] + NADH [mitochondrion]. aldehyde dehydrogenase (indole-3-acetaldehyde, NAD) (EC 1.2.1.5), encoded by YALI0C03025g. KEGG R02678. Reaction included due to orthology with S. cerevisiae gene, added by getModelFromHomology
- 2.02604 prot_Q6C9V7 [cytoplasm] + H2O [mitochondrion] + indol-3-ylacetaldehyde [mitochondrion] + NAD [mitochondrion] => 2 H+ [mitochondrion] + indole-3-acetate [mitochondrion] + NADH [mitochondrion]. aldehyde dehydrogenase (indole-3-acetaldehyde, NAD) (EC 1.2.1.5), encoded by YALI0D07942g. KEGG R02678. Reaction included due to orthology with S. cerevisiae gene, added by getModelFromHomology
- 4.28236 prot_Q6C7J6 [cytoplasm] + H2O [mitochondrion] + indol-3-ylacetaldehyde [mitochondrion] + NAD [mitochondrion] => 2 H+ [mitochondrion] + indole-3-acetate [mitochondrion] + NADH [mitochondrion]. aldehyde dehydrogenase (indole-3-acetaldehyde, NAD) (EC 1.2.1.5), encoded by YALI0E00264g. KEGG R02678. Reaction included due to orthology with S. cerevisiae gene, added by getModelFromHomology
- 1.52999 prot_Q6C2W9 [cytoplasm] + H2O [mitochondrion] + indol-3-ylacetaldehyde [mitochondrion] + NAD [mitochondrion] => 2 H+ [mitochondrion] + indole-3-acetate [mitochondrion] + NADH [mitochondrion]. aldehyde dehydrogenase (indole-3-acetaldehyde, NAD) (EC 1.2.1.5), encoded by YALI0F04444g. KEGG R02678. Reaction included due to orthology with S. cerevisiae gene, added by getModelFromHomology
- 0.751805 prot_Q6CD79 [cytoplasm] + H2O [mitochondrion] + indol-3-ylacetaldehyde [mitochondrion] + NADP(+) [mitochondrion] => 2 H+ [mitochondrion] + indole-3-acetate [mitochondrion] + NADPH [mitochondrion]. aldehyde dehydrogenase (indole-3-acetaldehyde, NADP) (EC 1.2.1.5), encoded by YALI0C03025g. PMID 9675847. Reaction included due to orthology with S. cerevisiae gene, added by getModelFromHomology
- 2.02604 prot_Q6C9V7 [cytoplasm] + H2O [mitochondrion] + indol-3-ylacetaldehyde [mitochondrion] + NADP(+) [mitochondrion] => 2 H+ [mitochondrion] + indole-3-acetate [mitochondrion] + NADPH [mitochondrion]. aldehyde dehydrogenase (indole-3-acetaldehyde, NADP) (EC 1.2.1.5), encoded by YALI0D07942g. PMID 9675847. Reaction included due to orthology with S. cerevisiae gene, added by getModelFromHomology
- 4.28236 prot_Q6C7J6 [cytoplasm] + H2O [mitochondrion] + indol-3-ylacetaldehyde [mitochondrion] + NADP(+) [mitochondrion] => 2 H+ [mitochondrion] + indole-3-acetate [mitochondrion] + NADPH [mitochondrion]. aldehyde dehydrogenase (indole-3-acetaldehyde, NADP) (EC 1.2.1.5), encoded by YALI0E00264g. PMID 9675847. Reaction included due to orthology with S. cerevisiae gene, added by getModelFromHomology
- 1.52999 prot_Q6C2W9 [cytoplasm] + H2O [mitochondrion] + indol-3-ylacetaldehyde [mitochondrion] + NADP(+) [mitochondrion] => 2 H+ [mitochondrion] + indole-3-acetate [mitochondrion] + NADPH [mitochondrion]. aldehyde dehydrogenase (indole-3-acetaldehyde, NADP) (EC 1.2.1.5), encoded by YALI0F04444g. PMID 9675847. Reaction included due to orthology with S. cerevisiae gene, added by getModelFromHomology
- 0.471204 prot_Q6CD79 [cytoplasm] + 4-aminobutanal [mitochondrion] + H2O [mitochondrion] + NAD [mitochondrion] => gamma-aminobutyrate [mitochondrion] + 2 H+ [mitochondrion] + NADH [mitochondrion]. Aminobutyraldehyde dehydrogenase (EC 1.2.1.5), encoded by YALI0C03025g. KEGG R02549.
- 1.49805 prot_Q6C9V7 [cytoplasm] + 4-aminobutanal [mitochondrion] + H2O [mitochondrion] + NAD [mitochondrion] => gamma-aminobutyrate [mitochondrion] + 2 H+ [mitochondrion] + NADH [mitochondrion]. Aminobutyraldehyde dehydrogenase (EC 1.2.1.5), encoded by YALI0D07942g. KEGG R02549.
- 4.99168 prot_Q6C7J6 [cytoplasm] + 4-aminobutanal [mitochondrion] + H2O [mitochondrion] + NAD [mitochondrion] => gamma-aminobutyrate [mitochondrion] + 2 H+ [mitochondrion] + NADH [mitochondrion]. Aminobutyraldehyde dehydrogenase (EC 1.2.1.5), encoded by YALI0E00264g. KEGG R02549.
- 1.03007 prot_Q6C2W9 [cytoplasm] + 4-aminobutanal [mitochondrion] + H2O [mitochondrion] + NAD [mitochondrion] => gamma-aminobutyrate [mitochondrion] + 2 H+ [mitochondrion] + NADH [mitochondrion]. Aminobutyraldehyde dehydrogenase (EC 1.2.1.5), encoded by YALI0F04444g. KEGG R02549.
- 3.34138 prot_Q6C340 [cytoplasm] + 1.44593 prot_Q6C7J7 [cytoplasm] + 4.03215 prot_Q6C8C6 [cytoplasm] + 8.24963 prot_Q6CHE0 [cytoplasm] + L-glycine [mitochondrion] + NAD [mitochondrion] + THF [mitochondrion] => 5,10-methylenetetrahydrofolate [mitochondrion] + ammonium [mitochondrion] + CO2 [mitochondrion] + NADH [mitochondrion]. glycine cleavage system (EC 1.4.4.2, 1.8.1.4, 2.1.2.10), encoded by YALI0E00242g and YALI0F02849g and YALI0D20768g and YALI0A09856g. Reaction included due to orthology and bidirectional BLAST with S. cerevisiae gene, added by getModelFromHomology, manual curated grRules
- 0.27686 prot_Q6CA02 [cytoplasm] + (R)-S-lactoylglutathione [mitochondrion] + H2O [mitochondrion] => (R)-lactate [mitochondrion] + glutathione [mitochondrion] + H+ [mitochondrion]. hydroxyacylglutathione hydrolase (EC 3.1.2.6), encoded by YALI0D06974g. KEGG R01736. Reaction included due to orthology and bidirectional BLAST with S. cerevisiae gene, added by getModelFromHomology
- 0.0856251 prot_Q6C9Q0 [cytoplasm] + 0.428175 prot_Q6CCU5 [cytoplasm] + (R)-lactate [mitochondrion] + 2 ferricytochrome c [mitochondrion] => 2 ferrocytochrome c [mitochondrion] + pyruvate [mitochondrion]. (R)-lactate:ferricytochrome-c 2-oxidoreductase (EC 1.1.2.4, 1.1.99.-), encoded by YALI0C06446g and YALI0D09273g. KEGG R00197. Reaction included due to orthology and bidirectional BLAST with S. cerevisiae gene, added by getModelFromHomology, manual curated grRules
- 0.0248965 prot_Q6C0Y7 [cytoplasm] + 0.0205721 prot_Q6C4G4 [cytoplasm] + 0.0261443 prot_Q6C812 [cytoplasm] + 0.0303406 prot_Q6C8C6 [cytoplasm] + 0.0250149 prot_Q6CF67 [cytoplasm] + CoA [mitochondrion] + NAD [mitochondrion] + pyruvate [mitochondrion] => acetyl-CoA [mitochondrion] + CO2 [mitochondrion] + NADH [mitochondrion]. pyruvate dehydrogenase (EC 1.2.4.1, 1.8.1.4, 2.3.1.12), encoded by YALI0E27005g and YALI0F20702g and YALI0D20768g and YALI0B09845g and YALI0D23683g. PMID 8433986. KEGG R00209. Reaction included due to orthology and bidirectional BLAST with S. cerevisiae gene, added by getModelFromHomology, manual curated grRules
- 0.279788 prot_Q6C773 [cytoplasm] + 0.0536421 prot_Q6C9Q0 [cytoplasm] + (R)-lactate [mitochondrion] + 2 ferricytochrome c [mitochondrion] => 2 ferrocytochrome c [mitochondrion] + pyruvate [mitochondrion]. (R)-lactate:ferricytochrome-c 2-oxidoreductase (EC 1.1.2.4, 1.1.99.-), encoded by YALI0E03212g and YALI0D09273g. KEGG R00197. Reaction included due to orthology and bidirectional BLAST with S. cerevisiae gene, added by getModelFromHomology, manual curated grRules
- 2.85831 prot_Q6CFD7 + H+ + methylglyoxal + NADPH => (S)-lactaldehyde + NADP(+) in the cytoplasm. L-lactaldehyde:NADP+ 1-oxidoreductase (EC 1.1.1.-, 1.1.1.21, 1.1.1.265, 1.1.1.283), encoded by YALI0B08052g. PMID 12722185. KEGG R02260.
- 0.0616875 prot_Q6CD79 + acetaldehyde + H2O + NADP(+) => acetate + 2 H+ + NADPH in the cytoplasm. aldehyde dehydrogenase (acetaldehyde, NADP) (EC 1.2.1.4), encoded by YALI0C03025g. PMID 15256563. KEGG R00711. Reaction included due to orthology with S. cerevisiae gene, added by getModelFromHomology
- 0.00213856 prot_Q6C2Q5 + acetate + ATP + CoA => acetyl-CoA + AMP + diphosphate in the cytoplasm. acetyl-CoA synthetase (EC 6.2.1.1), encoded by YALI0F05962g. PMID 8910545. KEGG R00235. Reaction included due to bidirectional BLAST with S. cerevisiae gene, added by getModelFromHomology
- 1.28896 prot_Q6CFF6 + 3-methyl-2-oxobutanoate + acetyl-CoA + H2O => 2-isopropylmalate + CoA + H+ in the cytoplasm. 2-isopropylmalate synthase (EC 2.3.3.13), encoded by YALI0B07447g. PMID 6090272. KEGG R01213. Reaction included due to bidirectional BLAST with S. cerevisiae gene, added by getModelFromHomology
- 0.907568 prot_Q6CFB6 + 2 acetyl-CoA => acetoacetyl-CoA + CoA in the cytoplasm. acetyl-CoA C-acetyltransferase (EC 2.3.1.9), encoded by YALI0B08536g.
- 4.09805 prot_Q6L8K7 + 2 acetyl-CoA => acetoacetyl-CoA + CoA in the cytoplasm. acetyl-CoA C-acetyltransferase (EC 2.3.1.9), encoded by YALI0E11099g.
- 5.19298e-05 prot_Q6C416 + 0.000193762 prot_Q6CC91 + acetyl-CoA + ATP + bicarbonate => ADP + H+ + malonyl-CoA + phosphate in the cytoplasm. acetyl-CoA carboxylase, reaction (EC 6.3.4.14), encoded by YALI0E30591g and YALI0C11407g. KEGG R00742. Reaction included due to orthology and bidirectional BLAST with S. cerevisiae gene, added by getModelFromHomology
- 0.103489 prot_Q6C8J4 + acetyl-CoA + glyoxylate + H2O => (S)-malate + CoA + H+ in the cytoplasm. malate synthase (EC 2.3.3.9), encoded by YALI0D19140g. KEGG R00472.
- 0.106082 prot_Q6C5R9 + acetyl-CoA + glyoxylate + H2O => (S)-malate + CoA + H+ in the cytoplasm. malate synthase (EC 2.3.3.9), encoded by YALI0E15708g. KEGG R00472.
- 0.0615799 prot_Q6C9V7 + acetaldehyde + H2O + NADP(+) => acetate + 2 H+ + NADPH in the cytoplasm. aldehyde dehydrogenase (acetaldehyde, NADP) (EC 1.2.1.4), encoded by YALI0D07942g. PMID 15256563. KEGG R00711. Reaction included due to orthology with S. cerevisiae gene, added by getModelFromHomology
- 0.0654201 prot_Q6C7J6 + acetaldehyde + H2O + NADP(+) => acetate + 2 H+ + NADPH in the cytoplasm. aldehyde dehydrogenase (acetaldehyde, NADP) (EC 1.2.1.4), encoded by YALI0E00264g. PMID 15256563. KEGG R00711. Reaction included due to orthology with S. cerevisiae gene, added by getModelFromHomology
- 0.0649028 prot_Q6C2W9 + acetaldehyde + H2O + NADP(+) => acetate + 2 H+ + NADPH in the cytoplasm. aldehyde dehydrogenase (acetaldehyde, NADP) (EC 1.2.1.4), encoded by YALI0F04444g. PMID 15256563. KEGG R00711. Reaction included due to orthology with S. cerevisiae gene, added by getModelFromHomology
- 0.751805 prot_Q6CD79 + H2O + indol-3-ylacetaldehyde + NADP(+) => 2 H+ + indole-3-acetate + NADPH in the cytoplasm. aldehyde dehydrogenase (indole-3-acetaldehyde, NADP) (EC 1.2.1.4), encoded by YALI0C03025g. Reaction included due to orthology with S. cerevisiae gene, added by getModelFromHomology
- 2.02604 prot_Q6C9V7 + H2O + indol-3-ylacetaldehyde + NADP(+) => 2 H+ + indole-3-acetate + NADPH in the cytoplasm. aldehyde dehydrogenase (indole-3-acetaldehyde, NADP) (EC 1.2.1.4), encoded by YALI0D07942g. Reaction included due to orthology with S. cerevisiae gene, added by getModelFromHomology
- 4.28236 prot_Q6C7J6 + H2O + indol-3-ylacetaldehyde + NADP(+) => 2 H+ + indole-3-acetate + NADPH in the cytoplasm. aldehyde dehydrogenase (indole-3-acetaldehyde, NADP) (EC 1.2.1.4), encoded by YALI0E00264g. Reaction included due to orthology with S. cerevisiae gene, added by getModelFromHomology
- 1.52999 prot_Q6C2W9 + H2O + indol-3-ylacetaldehyde + NADP(+) => 2 H+ + indole-3-acetate + NADPH in the cytoplasm. aldehyde dehydrogenase (indole-3-acetaldehyde, NADP) (EC 1.2.1.4), encoded by YALI0F04444g. Reaction included due to orthology with S. cerevisiae gene, added by getModelFromHomology
- 1.74032 prot_Q6CBB9 + H+ + methylglyoxal + NADPH => (S)-lactaldehyde + NADP(+) in the cytoplasm. L-lactaldehyde:NADP+ 1-oxidoreductase (EC 1.1.1.-, 1.1.1.21, 1.1.1.265, 1.1.1.283), encoded by YALI0C20251g. PMID 12722185. KEGG R02260.
- 1.19149 prot_Q6C9Z8 + H+ + methylglyoxal + NADPH => (S)-lactaldehyde + NADP(+) in the cytoplasm. L-lactaldehyde:NADP+ 1-oxidoreductase (EC 1.1.1.-, 1.1.1.21, 1.1.1.265, 1.1.1.283), encoded by YALI0D07062g. PMID 12722185. KEGG R02260.
- 0.247413 prot_Q6C9X2 + H+ + methylglyoxal + NADPH => (S)-lactaldehyde + NADP(+) in the cytoplasm. L-lactaldehyde:NADP+ 1-oxidoreductase (EC 1.1.1.-, 1.1.1.21, 1.1.1.265, 1.1.1.283), encoded by YALI0D07634g. PMID 12722185. KEGG R02260.
- 0.424669 prot_Q6C9S3 + H+ + methylglyoxal + NADPH => (S)-lactaldehyde + NADP(+) in the cytoplasm. L-lactaldehyde:NADP+ 1-oxidoreductase (EC 1.1.1.-, 1.1.1.21, 1.1.1.265, 1.1.1.283), encoded by YALI0D08778g. PMID 12722185. KEGG R02260.
- 0.22751 prot_Q6C9F5 + H+ + methylglyoxal + NADPH => (S)-lactaldehyde + NADP(+) in the cytoplasm. L-lactaldehyde:NADP+ 1-oxidoreductase (EC 1.1.1.-, 1.1.1.21, 1.1.1.265, 1.1.1.283), encoded by YALI0D11616g. PMID 12722185. KEGG R02260.
- 1.75037 prot_Q6C9C1 + H+ + methylglyoxal + NADPH => (S)-lactaldehyde + NADP(+) in the cytoplasm. L-lactaldehyde:NADP+ 1-oxidoreductase (EC 1.1.1.-, 1.1.1.21, 1.1.1.265, 1.1.1.283), encoded by YALI0D12386g. PMID 12722185. KEGG R02260.
- 2.87352 prot_Q6C2C1 + H+ + methylglyoxal + NADPH => (S)-lactaldehyde + NADP(+) in the cytoplasm. L-lactaldehyde:NADP+ 1-oxidoreductase (EC 1.1.1.-, 1.1.1.21, 1.1.1.265, 1.1.1.283), encoded by YALI0F09097g. PMID 12722185. KEGG R02260.
- 2.81941 prot_Q6C0G5 + H+ + methylglyoxal + NADPH => (S)-lactaldehyde + NADP(+) in the cytoplasm. L-lactaldehyde:NADP+ 1-oxidoreductase (EC 1.1.1.-, 1.1.1.21, 1.1.1.265, 1.1.1.283), encoded by YALI0F24937g. PMID 12722185. KEGG R02260.
- 0.103489 prot_Q6C8J4 [cytoplasm] + acetyl-CoA [peroxisome] + glyoxylate [peroxisome] + H2O [peroxisome] => (S)-malate [peroxisome] + CoA [peroxisome] + H+ [peroxisome]. malate synthase (EC 2.3.3.9), encoded by YALI0D19140g. PMID 11846793. KEGG R00472.
- 0.00873381 prot_Q6C8V3 [cytoplasm] + (S)-malate [peroxisome] + NAD [peroxisome] => H+ [peroxisome] + NADH [peroxisome] + oxaloacetate [peroxisome]. malate dehydrogenase, peroxisomal (EC 1.1.1.37), encoded by YALI0D16753g. PMID 9175438. KEGG R00342. Reaction included due to bidirectional BLAST with S. cerevisiae gene, added by getModelFromHomology
- 8.19513e-05 prot_Q6C8V3 [cytoplasm] + H+ [peroxisome] + NADH [peroxisome] + oxaloacetate [peroxisome] => (S)-malate [peroxisome] + NAD [peroxisome]. malate dehydrogenase, peroxisomal (reversible) (EC 1.1.1.37), encoded by YALI0D16753g. PMID 9175438. KEGG R00342. Reaction included due to bidirectional BLAST with S. cerevisiae gene, added by getModelFromHomology
- 0.00843607 prot_Q6C5X9 [cytoplasm] + (S)-malate [peroxisome] + NAD [peroxisome] => H+ [peroxisome] + NADH [peroxisome] + oxaloacetate [peroxisome]. malate dehydrogenase, peroxisomal (EC 1.1.1.37), encoded by YALI0E14190g. PMID 9175438. KEGG R00342. Reaction included due to bidirectional BLAST with S. cerevisiae gene, added by getModelFromHomology
- 7.91575e-05 prot_Q6C5X9 [cytoplasm] + H+ [peroxisome] + NADH [peroxisome] + oxaloacetate [peroxisome] => (S)-malate [peroxisome] + NAD [peroxisome]. malate dehydrogenase, peroxisomal (reversible) (EC 1.1.1.37), encoded by YALI0E14190g. PMID 9175438. KEGG R00342. Reaction included due to bidirectional BLAST with S. cerevisiae gene, added by getModelFromHomology
- 0.106082 prot_Q6C5R9 [cytoplasm] + acetyl-CoA [peroxisome] + glyoxylate [peroxisome] + H2O [peroxisome] => (S)-malate [peroxisome] + CoA [peroxisome] + H+ [peroxisome]. malate synthase (EC 2.3.3.9), encoded by YALI0E15708g. PMID 11846793. KEGG R00472.
- 0.854835 prot_Q6C340 [cytoplasm] + 0.369917 prot_Q6C7J7 [cytoplasm] + 1.03155 prot_Q6C8C6 [cytoplasm] + 2.11052 prot_Q6CHE0 [cytoplasm] + 5,10-methenyl-THF [mitochondrion] + H2O [mitochondrion] => 5-formyltetrahydrofolic acid [mitochondrion] + H+ [mitochondrion]. tetrahydrofolate aminomethyltransferase (EC 1.4.4.2, 1.8.1.4, 2.1.2.10), encoded by YALI0E00242g and YALI0F02849g and YALI0D20768g and YALI0A09856g. Reaction included due to orthology and bidirectional BLAST with S. cerevisiae gene, added by getModelFromHomology, manual curated grRules
- 0.677948 prot_Q6C9Q0 [cytoplasm] + 3.39014 prot_Q6CCU5 [cytoplasm] + (R)-lactate [cytoplasm] + 2 ferricytochrome c [mitochondrion] => 2 ferrocytochrome c [mitochondrion] + pyruvate [cytoplasm]. (R)-lactate:ferricytochrome-c 2-oxidoreductase (EC 1.1.2.4, 1.1.99.-), encoded by YALI0C06446g and YALI0D09273g. KEGG R00197. Reaction included due to orthology and bidirectional BLAST with S. cerevisiae gene, added by getModelFromHomology, manual curated grRules
- 0.279788 prot_Q6C773 [cytoplasm] + 0.0536421 prot_Q6C9Q0 [cytoplasm] + (R)-lactate [cytoplasm] + 2 ferricytochrome c [mitochondrion] => 2 ferrocytochrome c [mitochondrion] + pyruvate [cytoplasm]. (R)-lactate:ferricytochrome-c 2-oxidoreductase (EC 1.1.2.4, 1.1.99.-), encoded by YALI0E03212g and YALI0D09273g. KEGG R00197. Reaction included due to orthology and bidirectional BLAST with S. cerevisiae gene, added by getModelFromHomology, manual curated grRules
- 0.0127838 prot_Q6CCT2 [cytoplasm] + fumarate [mitochondrion] + H2O [mitochondrion] => (S)-malate [mitochondrion]. fumarase (EC 4.2.1.2), encoded by YALI0C06776g. PMID 9627400. KEGG R01082. Reaction included due to orthology and bidirectional BLAST with S. cerevisiae gene, added by getModelFromHomology
- 0.0319595 prot_Q6CCT2 [cytoplasm] + (S)-malate [mitochondrion] => fumarate [mitochondrion] + H2O [mitochondrion]. fumarase (reversible) (EC 4.2.1.2), encoded by YALI0C06776g. PMID 9627400. KEGG R01082. Reaction included due to orthology and bidirectional BLAST with S. cerevisiae gene, added by getModelFromHomology
- 0.00873381 prot_Q6C8V3 [cytoplasm] + (S)-malate [mitochondrion] + NAD [mitochondrion] => H+ [mitochondrion] + NADH [mitochondrion] + oxaloacetate [mitochondrion]. malate dehydrogenase (EC 1.1.1.37), encoded by YALI0D16753g. PMID 9175438. KEGG R00342.
- 8.19513e-05 prot_Q6C8V3 [cytoplasm] + H+ [mitochondrion] + NADH [mitochondrion] + oxaloacetate [mitochondrion] => (S)-malate [mitochondrion] + NAD [mitochondrion]. malate dehydrogenase (reversible) (EC 1.1.1.37), encoded by YALI0D16753g. PMID 9175438. KEGG R00342.
- 0.00843607 prot_Q6C5X9 [cytoplasm] + (S)-malate [mitochondrion] + NAD [mitochondrion] => H+ [mitochondrion] + NADH [mitochondrion] + oxaloacetate [mitochondrion]. malate dehydrogenase (EC 1.1.1.37), encoded by YALI0E14190g. PMID 9175438. KEGG R00342.
- 7.91575e-05 prot_Q6C5X9 [cytoplasm] + H+ [mitochondrion] + NADH [mitochondrion] + oxaloacetate [mitochondrion] => (S)-malate [mitochondrion] + NAD [mitochondrion]. malate dehydrogenase (reversible) (EC 1.1.1.37), encoded by YALI0E14190g. PMID 9175438. KEGG R00342.
- 0.143144 prot_Q6C5F0 [cytoplasm] + (S)-malate [mitochondrion] + NAD [mitochondrion] => CO2 [mitochondrion] + NADH [mitochondrion] + pyruvate [mitochondrion]. malic enzyme (NAD) (EC 1.1.1.38), encoded by YALI0E18634g. PMID 9603875, 15491864, 22851014. KEGG R00214. Reaction included due to orthology and bidirectional BLAST with S. cerevisiae gene, added by getModelFromHomology
- 0.143144 prot_Q6C5F0 [cytoplasm] + (S)-malate [mitochondrion] + NADP(+) [mitochondrion] => CO2 [mitochondrion] + NADPH [mitochondrion] + pyruvate [mitochondrion]. malic enzyme (NADP) (EC 1.1.1.38), encoded by YALI0E18634g. PMID 9603875, 15491864, 22851014. KEGG R00214. Reaction included due to orthology and bidirectional BLAST with S. cerevisiae gene, added by getModelFromHomology
- 0.0188281 prot_Q6C340 [cytoplasm] + 0.00814758 prot_Q6C7J7 [cytoplasm] + 0.0227204 prot_Q6C8C6 [cytoplasm] + 0.0464852 prot_Q6CHE0 [cytoplasm] + H+ [mitochondrion] + L-glycine [mitochondrion] + lipoamide [mitochondrion] => CO2 [mitochondrion] + S(8)-aminomethyldihydrolipoamide [mitochondrion]. glycine-cleavage complex (lipoamide) (EC 1.4.4.2, 1.8.1.4, 2.1.2.10), encoded by YALI0E00242g and YALI0F02849g and YALI0D20768g and YALI0A09856g. Reaction included due to orthology and bidirectional BLAST with S. cerevisiae gene, added by getModelFromHomology, manual curated grRules
- 0.702061 prot_Q6C340 [cytoplasm] + 0.303806 prot_Q6C7J7 [cytoplasm] + 0.847197 prot_Q6C8C6 [cytoplasm] + 1.73334 prot_Q6CHE0 [cytoplasm] + S(8)-aminomethyldihydrolipoamide [mitochondrion] + THF [mitochondrion] => 5,10-methylenetetrahydrofolate [mitochondrion] + ammonium [mitochondrion] + dihydrolipoamide [mitochondrion]. glycine-cleavage system (lipoamide) (EC 1.4.4.2, 1.8.1.4, 2.1.2.10), encoded by YALI0E00242g and YALI0F02849g and YALI0D20768g and YALI0A09856g. Reaction included due to orthology and bidirectional BLAST with S. cerevisiae gene, added by getModelFromHomology, manual curated grRules
- 0.0656959 prot_Q6C340 [cytoplasm] + 0.0284289 prot_Q6C7J7 [cytoplasm] + 0.0792772 prot_Q6C8C6 [cytoplasm] + 0.162198 prot_Q6CHE0 [cytoplasm] + dihydrolipoamide [mitochondrion] + NAD [mitochondrion] => H+ [mitochondrion] + lipoamide [mitochondrion] + NADH [mitochondrion]. glycine-cleavage complex (lipoamide) (EC 1.2.4.2, 1.4.4.2, 1.8.1.4, 2.1.2.10, 2.3.1.61), encoded by YALI0E00242g and YALI0F02849g and YALI0D20768g and YALI0A09856g. KEGG R01698. Reaction included due to orthology and bidirectional BLAST with S. cerevisiae gene, added by getModelFromHomology, manual curated grRules
- 0.169842 prot_Q6C3M8 [cytoplasm] + 0.0729137 prot_Q6C5L8 [cytoplasm] + 0.0792772 prot_Q6C8C6 [cytoplasm] + 2-oxoglutarate [mitochondrion] + H+ [mitochondrion] + lipoamide [mitochondrion] => CO2 [mitochondrion] + S(8)-succinyldihydrolipoamide [mitochondrion]. oxoglutarate dehydrogenase (lipoamide) (EC 1.2.4.2, 1.8.1.4, 2.3.1.61), encoded by YALI0E16929g and YALI0D20768g and YALI0E33517g. PMID 10224250. Reaction included due to bidirectional BLAST with S. cerevisiae gene, added by getModelFromHomology
- 0.169842 prot_Q6C3M8 [cytoplasm] + 0.0729137 prot_Q6C5L8 [cytoplasm] + 0.0792772 prot_Q6C8C6 [cytoplasm] + CoA [mitochondrion] + S(8)-succinyldihydrolipoamide [mitochondrion] => dihydrolipoamide [mitochondrion] + succinyl-CoA [mitochondrion]. oxoglutarate dehydrogenase (dihydrolipoamide S-succinyltransferase) (EC 1.2.4.2, 1.8.1.4, 2.3.1.61), encoded by YALI0E16929g and YALI0D20768g and YALI0E33517g. PMID 2178788. Reaction included due to bidirectional BLAST with S. cerevisiae gene, added by getModelFromHomology
- 3.34138 prot_Q6C340 [cytoplasm] + 1.44593 prot_Q6C7J7 [cytoplasm] + 4.03215 prot_Q6C8C6 [cytoplasm] + 8.24963 prot_Q6CHE0 [cytoplasm] + H+ [mitochondrion] + L-glycine [mitochondrion] + lipoylprotein [mitochondrion] => CO2 [mitochondrion] + S(8)-aminomethyldihydrolipoylprotein [mitochondrion]. glycine-cleavage complex (lipoylprotein) (EC 1.4.4.2, 1.8.1.4, 2.1.2.10), encoded by YALI0E00242g and YALI0F02849g and YALI0D20768g and YALI0A09856g. KEGG R03425. Reaction included due to orthology and bidirectional BLAST with S. cerevisiae gene, added by getModelFromHomology, manual curated grRules
- 3.41573 prot_Q6C340 [cytoplasm] + 1.47811 prot_Q6C7J7 [cytoplasm] + 4.12186 prot_Q6C8C6 [cytoplasm] + 8.43319 prot_Q6CHE0 [cytoplasm] + S(8)-aminomethyldihydrolipoylprotein [mitochondrion] + THF [mitochondrion] => 5,10-methylenetetrahydrofolate [mitochondrion] + ammonium [mitochondrion] + dihydrolipoylprotein [mitochondrion]. glycine-cleavage complex (lipoylprotein) (EC 1.4.4.2, 1.8.1.4, 2.1.2.10), encoded by YALI0E00242g and YALI0F02849g and YALI0D20768g and YALI0A09856g. Reaction included due to orthology and bidirectional BLAST with S. cerevisiae gene, added by getModelFromHomology, manual curated grRules
- 0.0135923 prot_Q6C340 [cytoplasm] + 0.00588184 prot_Q6C7J7 [cytoplasm] + 0.0164022 prot_Q6C8C6 [cytoplasm] + 0.0335583 prot_Q6CHE0 [cytoplasm] + dihydrolipoylprotein [mitochondrion] + NAD [mitochondrion] => H+ [mitochondrion] + lipoylprotein [mitochondrion] + NADH [mitochondrion]. glycine-cleavage complex (lipoylprotein) (EC 1.4.4.2, 1.8.1.4, 2.1.2.10), encoded by YALI0E00242g and YALI0F02849g and YALI0D20768g and YALI0A09856g. KEGG R03815. Reaction included due to orthology and bidirectional BLAST with S. cerevisiae gene, added by getModelFromHomology, manual curated grRules
- 0.27686 prot_Q6CA02 + (R)-S-lactoylglutathione + H2O => (R)-lactate + glutathione + H+ in the cytoplasm. hydroxyacylglutathione hydrolase (EC 3.1.2.6), encoded by YALI0D06974g. KEGG R01736. Reaction included due to orthology and bidirectional BLAST with S. cerevisiae gene, added by getModelFromHomology
- 0.00565888 prot_Q6C4S7 + glutathione + methylglyoxal => (R)-S-lactoylglutathione in the cytoplasm. lactoylglutathione lyase (EC 4.4.1.5), encoded by YALI0E24057g. KEGG R02530. Reaction included due to orthology and bidirectional BLAST with S. cerevisiae gene, added by getModelFromHomology

Genes: YALI0C06446g, YALI0D09273g, YALI0E03212g, YALI0E21307g, YALI0B07447g, YALI0B08536g, YALI0E11099g, YALI0C11407g, YALI0E30591g, YALI0E30965g, YALI0F05962g, YALI0C03025g, YALI0D07942g, YALI0E00264g, YALI0F04444g, YALI0C06776g, YALI0E00242g, YALI0F02849g, YALI0D20768g, YALI0A09856g, YALI0F31075g, YALI0D06974g, YALI0B08052g, YALI0C20251g, YALI0D07062g, YALI0D07634g, YALI0D08778g, YALI0D11616g, YALI0D12386g, YALI0F09097g, YALI0F24937g, YALI0E24057g, YALI0D16753g, YALI0E14190g, YALI0D19140g, YALI0E15708g, YALI0E18634g, YALI0E16929g, YALI0E33517g, YALI0C16995g, YALI0C24101g, YALI0E27005g, YALI0F20702g, YALI0B09845g, YALI0D23683g, YALI0F09185g